Generic genome-scale metabolic model of Homo sapiens (QuantitativeBiology/ai-hackathon-humangem): Terpenoid backbone biosynthesis
Organism: Homo sapiens
18 reactions and 15 genes.

- acetoacetyl-CoA + acetyl-CoA + H2O → CoA + H+ + HMG-CoA in the mitochondria. 3-hydroxy-3-methylglutaryl-CoA synthase (acetoacetyl-CoA) (EC 2.3.3.10), encoded by HMGCS2. PMID 11479731, 11087424, 11108725, 1358203, 7893153. Rhea 10188; KEGG R01978; MetaNetX MNXR145223.
- farnesyl-PP + 7 isopentenyl-pPP → all-trans-decaprenyl-diphosphate + 7 PPi in the cytosol. decaprenyl diphosphate synthase (farnesyl-PP) (EC 2.5.1.91), encoded by PDSS1 or PDSS2. Rhea 27802; KEGG R09249.
- 4-hydroxybenzoate + all-trans-decaprenyl-diphosphate → 3-decaprenyl-4-hydroxybenzoate + PPi in the mitochondria. solanesyl-diphosphate:4-hydroxybenzoate nonaprenyltransferase (EC 2.5.1.39), encoded by COQ2.
- 3-decaprenyl-4-hydroxybenzoate + H+ + NADPH + O2 → 3,4-dihydroxy-5-all-trans-decaprenylbenzoate + H2O + NADP+ in the mitochondria. coenzyme Q6, monooxygenase (3-decaprenyl-4-hydroxybenzoate) (EC 1.14.13.-), encoded by COQ6. MetaNetX MNXR94865.
- 3,4-dihydroxy-5-all-trans-decaprenylbenzoate + SAM → 3-methoxy-4-hydroxy-5-all-trans-decaprenylbenzoate + H+ + SAH in the mitochondria. coenzyme Q3, methyltransferase (3,4-dihydroxy-5-all-trans-decaprenylbenzoate) (EC 2.1.1.114), encoded by COQ3. Rhea 44492; MetaNetX MNXR190910.
- 3-methoxy-4-hydroxy-5-all-trans-decaprenylbenzoate + H+ → 2-methoxy-6-(all-trans-decaprenyl)phenol + CO2 in the mitochondria. 3-methoxy-4-hydroxy-5-all-trans-decaprenylbenzoate decarboxylation (EC 4.1.1.-), no gene assigned. Rhea 81275; MetaNetX MNXR97774.
- 2-methoxy-6-(all-trans-decaprenyl)phenol + H+ + NADPH + O2 → 2-methoxy-6-all trans-decaprenyl-2-methoxy-1,4-benzoquinol + H2O + NADP+ in the mitochondria. coenzyme Q6, monooxygenase (2-methoxy-6-(all-trans-decaprenyl)phenol) (EC 1.14.13.-), encoded by COQ6. MetaNetX MNXR122726.
- 2-methoxy-6-all trans-decaprenyl-2-methoxy-1,4-benzoquinol + SAM → 6-methoxy-3-methyl-2-all-trans-decaprenyl-1,4-benzoquinol + H+ + SAH in the mitochondria. coenzyme Q5, methyltransferase (2-methoxy-6-all trans...) (EC 2.1.1.201), encoded by COQ5. Rhea 44764; MetaNetX MNXR189327.
- 6-methoxy-3-methyl-2-all-trans-decaprenyl-1,4-benzoquinol + H+ + NADPH + O2 → 3-demethylubiquinol-10 + H2O + NADP+ in the mitochondria. coenzyme Q7, hydroxylase (EC 1.14.-.-), encoded by COQ7. MetaNetX MNXR158840.
- 3-demethylubiquinol-10 + SAM → H+ + SAH + ubiquinol in the mitochondria. coenzyme Q3, methyltransferase (3-demethylubiquinol-10) (EC 2.1.1.64), encoded by COQ3. MetaNetX MNXR189329.
- farnesylcysteine + H2O + O2 → 2-trans,6-trans-farnesal + cysteine + H2O2 in the cytosol. S-(2E,6E)-farnesyl-L-cysteine oxidase (EC 1.8.3.5, 1.8.3.6), encoded by PCYOX1. Rhea 30231; KEGG R09562; MetaNetX MNXR112981.
- [protein] + cysteine → [protein]-L-cysteine + H2O in the cytosol. [protein] to [protein]-L-cysteine conversion, no gene assigned.
- [protein]-L-cysteine + farnesyl-PP → PPi + S-farnesyl-protein in the cytosol. farnesyl-diphosphate:protein-cysteine farnesyltransferase (EC 2.5.1.58), encoded by FNTA and FNTB. Rhea 13345; KEGG R09844.
- H2O + S-farnesyl-protein → [protein C terminal]-S-farnesyl-L-cysteine + protein N terminal in the cytosol. CAAX protease (EC 3.4.22.-), encoded by ZMPSTE24. KEGG R09845; MetaNetX MNXR113246.
- [protein C terminal]-S-farnesyl-L-cysteine + SAM → [protein C terminal]-S-farnesyl-L-cysteine-methyl ester + SAH in the cytosol. isoprenylcysteine carboxyl methyltransferase (EC 2.1.1.100), encoded by ICMT. Rhea 21672; KEGG R04496.
- [protein C terminal]-S-farnesyl-L-cysteine-methyl ester + H2O → protein C terminal + S-[(2E,6E)-farnesyl]-L-cysteine methyl ester in the cytosol. [protein C terminal]-S-farnesyl-L-cysteine-methyl ester hydrolysis, no gene assigned. KEGG R09847; MetaNetX MNXR113248.
- H+ + NADH + phylloquinone → NAD+ + phylloquinol in the cytosol. NADH:phylloquinone oxidoreductase (EC 1.6.5.2), encoded by NQO1. Rhea 74075; KEGG R03816; MetaNetX MNXR108448.
- farnesyl-PP + 5 isopentenyl-pPP → dehydrodolichol-diphosphate + 5 PPi in the endoplasmic reticulum. MAR20098 (EC 2.5.1.87), encoded by DHDDS. Rhea 53008.

Genes: HMGCS2, PDSS1, PDSS2, COQ2, COQ6, COQ3, COQ5, COQ7, FNTA, FNTB, ZMPSTE24, ICMT, PCYOX1, NQO1, DHDDS